Cofactor and Prosthetic Group Biosynthesis in an organism or community that the file does not name
Subsystem of TparvaMuguga (maureencarey/paradigm), a genome-scale metabolic model of an organism or community that the file does not name. It holds 60 reactions and 45 genes.
The model file names no subsystems; reactions are grouped by the subsystem or pathway that their identifiers have in BiGG, VMH, KEGG or MetaCyc, so a group may be only a fragment of its pathway.

- ATP + Dihydropteroate + L-Glutamate → ADP + 7,8-Dihydrofolate + H+ + Phosphate in the cytosol. Dihydrofolate synthase (EC 6.3.2.17, 6.3.2.12), encoded by TP01_0440-t26_1-p1.
- 7,8-Dihydrofolate + H+ + NADPH → NADP+ + 5,6,7,8-Tetrahydrofolate in the cytosol. Dihydrofolate reductase (EC 1.5.1.3), encoded by TP04_0504-t26_1-p1.
- D-Erythrose 4-phosphate + H2O + NAD+ → 4-Phospho-D-erythronate + 2 H+ + NADH in the cytosol. Erythrose 4-phosphate dehydrogenase (EC 1.2.1.72), encoded by TP02_0858-t26_1-p1 or TP04_0383-t26_1-p1.
- ATP + L-Glutamate + TRNA (Glu) → AMP + L-Glutamyl-tRNA(Glu) + Diphosphate in the cytosol. Glutamyl-tRNA synthetase (EC 6.1.1.24, 6.1.1.17), encoded by (TP01_0727-t26_1-p1 and TP01_0727-t26_1-p1) or TP01_0727-t26_1-p1 or TP01_1053-t26_1-p1.
- Oxidized glutathione + H+ + NADPH → 2 Reduced glutathione + NADP+ in the cytosol. Glutathione oxidoreductase (EC 1.8.1.7), encoded by (TP02_0196-t26_1-p1 and TP03_0110-t26_1-p1) or TP03_0110-t26_1-p1.
- ATP + Lipoate → Lipoyl-AMP + Diphosphate in the cytosol. Lipoate-ATP adenylate transferase (EC 2.7.7.63, 6.3.1.20), encoded by TP01_1192-t26_1-p1.
- Lipoyl-AMP → AMP + Lipoate (protein bound) in the cytosol. Lipoyl-adenylate protein ligase, encoded by TP01_1192-t26_1-p1.
- ATP + H+ + MoaD Protein with carboxylate → MoaD Protein with bound AMP + Diphosphate in the cytosol. Molybdopterin synthase sulfurylase, encoded by TP01_0601-t26_1-p1 or TP02_0689-t26_1-p1.
- IscS with bound sulfur + MoaD Protein with bound AMP + NADH → AMP + IscS sulfur acceptor protein + MoaD Protein with thiocarboxylate + NAD+ in the cytosol. MoaD sulfuration (nadh, assumed), encoded by TP01_0024-t26_1-p1.
- L-Cysteine + IscS sulfur acceptor protein → L-Alanine + IscS with bound sulfur in the cytosol. ISC Cysteine desulfuration, encoded by TP01_0024-t26_1-p1.
- L-Alanine + Pyridoxal 5'-phosphate → Pyridoxamine 5'-phosphate + Pyruvate in the cytosol. Alanine transaminase, encoded by TP01_0390-t26_1-p1.
- H2O + O2 + Pyridoxamine 5'-phosphate → Hydrogen peroxide + Ammonium + Pyridoxal 5'-phosphate in the cytosol. Pyridoxamine 5'-phosphate oxidase (EC 1.4.3.5), no gene assigned.
- D-Alanine + Pyridoxal 5'-phosphate → Pyridoxamine 5'-phosphate + Pyruvate in the cytosol. D-alanine transaminase, encoded by TP01_0390-t26_1-p1.
- Glyceraldehyde 3-phosphate + H+ + Pyruvate → CO2 + 1-deoxy-D-xylulose 5-phosphate in the cytosol. 1-deoxy-D-xylulose 5-phosphate synthase (EC 2.2.1.7), encoded by TP01_0516-t26_1-p1 or TP01_0956-t26_1-p1.
- 1-deoxy-D-xylulose 5-phosphate + H+ + NADPH → 2-C-methyl-D-erythritol 4-phosphate + NADP+ in the cytosol. 1-deoxy-D-xylulose reductoisomerase (EC 1.1.1.267), encoded by TP02_0073-t26_1-p1.
- 2-C-methyl-D-erythritol 4-phosphate + CTP + H+ → 4-(cytidine 5'-diphospho)-2-C-methyl-D-erythritol + Diphosphate in the cytosol. 2-C-methyl-D-erythritol 4-phosphate cytidylyltransferase (EC 2.7.7.60), encoded by TP03_0057-t26_1-p1.
- 4-(cytidine 5'-diphospho)-2-C-methyl-D-erythritol + ATP → 2-phospho-4-(cytidine 5'-diphospho)-2-C-methyl-D-erythritol + ADP + H+ in the cytosol. 4-(cytidine 5'-diphospho)-2-C-methyl-D-erythritol kinase (EC 2.7.1.148), encoded by TP02_0681-t26_1-p1.
- 2-phospho-4-(cytidine 5'-diphospho)-2-C-methyl-D-erythritol → 2-C-methyl-D-erythritol 2,4-cyclodiphosphate + CMP in the cytosol. 2-C-methyl-D-erythritol 2,4-cyclodiphosphate synthase (EC 4.6.1.12), encoded by TP03_0365-t26_1-p1.
- 2-C-methyl-D-erythritol 2,4-cyclodiphosphate + 2 Flavodoxin reduced + H+ → 2 Flavodoxin semi oxidized + 1-hydroxy-2-methyl-2-(E)-butenyl 4-diphosphate + H2O in the cytosol. 2C-methyl-D-erythritol 2,4 cyclodiphosphate dehydratase, encoded by TP02_0667-t26_1-p1.
- 1-hydroxy-2-methyl-2-(E)-butenyl 4-diphosphate + H+ + NADH → Dimethylallyl diphosphate + H2O + NAD+ in the cytosol. 1-hydroxy-2-methyl-2-(E)-butenyl 4-diphosphate reductase (dmpp) (EC 1.17.1.2), encoded by TP03_0674-t26_1-p1.
- Dimethylallyl diphosphate + Isopentenyl diphosphate → Geranyl diphosphate + Diphosphate in the cytosol. Dimethylallyltranstransferase (EC 2.5.1.1), encoded by TP03_0857-t26_1-p1.
- Geranyl diphosphate + Isopentenyl diphosphate → Farnesyl diphosphate + Diphosphate in the cytosol. Geranyltranstransferase (EC 2.5.1.10), encoded by TP03_0421-t26_1-p1 or TP03_0857-t26_1-p1.
- Farnesyl diphosphate + 5 Isopentenyl diphosphate → All-trans-Octaprenyl diphosphate + 5 Diphosphate in the cytosol. Octaprenyl pyrophosphate synthase (EC 2.5.1.90), encoded by TP03_0238-t26_1-p1.
- 4-Hydroxybenzoate + All-trans-Octaprenyl diphosphate → 3-Octaprenyl-4-hydroxybenzoate + Diphosphate in the cytosol. Hydroxybenzoate octaprenyltransferase (EC 2.5.1.39), encoded by TP03_0802-t26_1-p1.
- Farnesyl diphosphate + 8 Isopentenyl diphosphate → 8 Diphosphate + Undecaprenyl diphosphate in the cytosol. Undecaprenyl diphosphate synthase (EC 2.5.1.31), encoded by TP03_0421-t26_1-p1.
- Farnesyl diphosphate + H2O + Protoheme C34H30FeN4O4 → Heme O C49H56FeN4O5 + Diphosphate in the cytosol. Heme O synthase (EC 2.5.1.-), encoded by TP04_0267-t26_1-p1.
- H2O + Heme O C49H56FeN4O5 → 4 H+ + Heme A C49H55FeN4O6 in the cytosol. Heme A synthase (EC 1.3), no gene assigned.
- 1-hydroxy-2-methyl-2-(E)-butenyl 4-diphosphate + H+ + NADH → H2O + Isopentenyl diphosphate + NAD+ in the cytosol. 1-hydroxy-2-methyl-2-(E)-butenyl 4-diphosphate reductase (ipdp) (EC 1.17.1.2), encoded by TP03_0674-t26_1-p1.
- 2-C-methyl-D-erythritol 2,4-cyclodiphosphate + NADH → 1-hydroxy-2-methyl-2-(E)-butenyl 4-diphosphate + H2O + NAD+ in the cytosol. 2C-methyl-D-erythritol 2,4 cyclodiphosphate dehydratase, encoded by TP02_0667-t26_1-p1.
- ATP + L-Cysteine + 1-deoxy-D-xylulose 5-phosphate + L-Tyrosine → 4-Hydroxy-benzyl alcohol + 4-Methyl-5-(2-phosphoethyl)-thiazole + L-Alanine + AMP + CO2 + H2O + H+ + Diphosphate in the cytosol. Thiazole phosphate synthesis, encoded by (TP01_0024-t26_1-p1 and TP01_1017-t26_1-p1) or (TP01_0024-t26_1-p1 and TP02_0331-t26_1-p1) or (TP01_1017-t26_1-p1 and TP03_0100-t26_1-p1) or TP01_0024-t26_1-p1 or TP01_0127-t26_1-p1 or TP02_0331-t26_1-p1.
- ATP + Dehydroglycine + 1-deoxy-D-xylulose 5-phosphate + H+ + IscS with bound sulfur + NADPH → 4-Methyl-5-(2-phosphoethyl)-thiazole + AMP + CO2 + 2 H2O + IscS sulfur acceptor protein + NADP+ + Diphosphate in the cytosol. Thiazole phosphate synthesis, encoded by (TP01_0024-t26_1-p1 and TP02_0331-t26_1-p1) or TP01_0024-t26_1-p1 or TP01_1017-t26_1-p1 or TP02_0331-t26_1-p1.
- FADH2 + 2 Fe2+ + 2 IscS with bound sulfur + IscU scaffold protein → FAD + 6 H+ + 2 IscS sulfur acceptor protein + IscU with bound [2Fe-2S] cluster in the cytosol. ISC [2Fe-2S] Synthesis, encoded by (TP01_0024-t26_1-p1 and TP01_0192-t26_1-p1) or TP01_0024-t26_1-p1 or TP01_0192-t26_1-p1.
- FADH2 + 2 Fe2+ + 2 IscS with bound sulfur + IscU with bound [2Fe-2S] cluster → FAD + 6 H+ + 2 IscS sulfur acceptor protein + IscU with two bound [2Fe-2S] clusters in the cytosol. ISC [2Fe-2S] Synthesis II, encoded by (TP01_0024-t26_1-p1 and TP01_0192-t26_1-p1) or TP01_0024-t26_1-p1 or TP01_0192-t26_1-p1.
- FADH2 + 2 H+ + IscU with two bound [2Fe-2S] clusters → FAD + IscU with bound [4Fe-4S] cluster in the cytosol. ISC [4Fe-4S] Reduction, encoded by TP01_0192-t26_1-p1.
- 4 H+ + IscU with bound [4Fe-4S] cluster → [4Fe-4S] iron-sulfur cluster + IscU scaffold protein in the cytosol. ISC [4Fe-4S] Transfer, encoded by TP01_0192-t26_1-p1.
- [2Fe-1S] desulfurated iron-sulfur cluster + IscS with bound sulfur + IscU scaffold protein → 4 H+ + IscS sulfur acceptor protein + IscU with bound [2Fe-2S] cluster in the cytosol. ISC [2Fe-2S] regeneration, encoded by (TP01_0024-t26_1-p1 and TP01_0192-t26_1-p1) or TP01_0024-t26_1-p1 or TP01_0192-t26_1-p1.
- 4 H+ + IscU with bound [2Fe-2S] cluster → [2Fe-2S] iron-sulfur cluster + IscU scaffold protein in the cytosol. ISC [2Fe-2S] Transfer, encoded by TP01_0192-t26_1-p1.
- ATP + NAD+ → ADP + H+ + NADP+ in the cytosol. NAD kinase (EC 2.7.1.23), encoded by TP03_0366-t26_1-p1.
- ATP + Riboflavin → ADP + FMN + H+ in the cytosol. Riboflavin kinase (EC 2.7.1.26), encoded by TP01_0503-t26_1-p1.
- FMN + H+ + NADPH → Reduced FMN + NADP+ in the cytosol. FMN reductase (EC 1.5.1.39, 1.5.1.-, 1.5.1.38), encoded by TP01_0838-t26_1-p1.
- 2-Octaprenyl-3-methyl-5-hydroxy-6-methoxy-1,4-benzoquinol + S-Adenosyl-L-methionine → S-Adenosyl-L-homocysteine + H+ + Ubiquinol-8 in the cytosol. 3-Dimethylubiquinonol 3-methyltransferase (EC 2.1.1.64), encoded by TP02_0197-t26_1-p1.
- H+ + NADPH + Riboflavin → NADP+ + Reduced riboflavin in the cytosol. Flavin reductase (EC 1.5.1.41, 1.5.1.30), encoded by TP01_0838-t26_1-p1.
- ATP + H+ + Octanoate (n-C8:0) → AMP + Octanoate (protein bound) + Diphosphate in the cytosol. Octanoate non-lipoylated apo domain ligase, encoded by TP01_1192-t26_1-p1.
- 2-Methyl-4-amino-5-hydroxymethylpyrimidine diphosphate + H2O → 4-Amino-2-methyl-5-phosphomethylpyrimidine + H+ + Phosphate in the cytosol. 2-Methyl-4-amino-5-hydroxymethylpyrimidine diphosphatase, encoded by TP01_1081-t26_1-p1.
- FAD + H+ + NADPH → FADH2 + NADP+ in the cytosol. FAD reductase (EC 1.5.1.45, 1.5.1.30), encoded by TP01_0838-t26_1-p1.
- ATP + L-Cysteine + L-Glutamate → ADP + Gamma-L-Glutamyl-L-cysteine + H+ + Phosphate in the cytosol. Gamma-glutamylcysteine synthetase (EC 6.3.2.2), encoded by TP03_0084-t26_1-p1.
- 2-Octaprenylphenol + 0.5 O2 → 2-Octaprenyl-6-hydroxyphenol in the cytosol. 2-Octaprenylphenol hydroxylase, encoded by TP02_0351-t26_1-p1.
- 2-Octaprenyl-6-hydroxyphenol + S-Adenosyl-L-methionine → 2-Octaprenyl-6-methoxyphenol + S-Adenosyl-L-homocysteine + H+ in the cytosol. 2-octaprenyl-6-hydroxyphenol methylase (EC 2.1.1.222), encoded by TP02_0197-t26_1-p1.
- 2-Demethylmenaquinol 8 + S-Adenosyl-L-methionine → S-Adenosyl-L-homocysteine + H+ + Menaquinol 8 in the cytosol. S-adenosylmethione:2-demthylmenaquinole methyltransferase (menaquinone 8) (EC 2.1.1.163), encoded by TP04_0806-t26_1-p1.
- 2,3-Dihydroxybenzoate + ATP + H+ → (2,3-Dihydroxybenzoyl)adenylate + Diphosphate in the cytosol. 2,3-dihydroxybenzoate adenylate synthase (EC 2.7.7.58), encoded by TP02_0107-t26_1-p1.
- 2-Amino-4-hydroxy-6-(erythro-1,2,3-trihydroxypropyl)dihydropteridine triphosphate + H2O → Dihydroneopterin monophosphate + H+ + Diphosphate in the cytosol. Dihydroneopterin triphosphate pyrophosphatase (EC 3.6.1.67), encoded by TP04_0501-t26_1-p1.
- Dihydroneopterin monophosphate + H2O → Dihydroneopterin + Phosphate in the cytosol. Dihydroneopterin monophosphate dephosphorylase (EC 3.6.1.-), encoded by TP03_0142-t26_1-p1 or TP04_0501-t26_1-p1.
- 2-Octaprenyl-6-methoxy-1,4-benzoquinol + S-Adenosyl-L-methionine → 2-Octaprenyl-3-methyl-6-methoxy- 1,4-benzoquinol + S-Adenosyl-L-homocysteine + H+ in the cytosol. 2-Octaprenyl-6-methoxy-benzoquinol methylase (EC 2.1.1.201), encoded by TP04_0806-t26_1-p1.
- ATP + CoA + O-Succinylbenzoate → AMP + Diphosphate + O-Succinylbenzoyl-CoA in the cytosol. O-succinylbenzoate-CoA ligase (EC 6.2.1.26), encoded by TP01_0520-t26_1-p1.
- ATP + Thiamin → ADP + H+ + Thiamin monophosphate in the cytosol. Thiamine kinase (EC 2.7.1.89), encoded by TP02_0319-t26_1-p1.
- 2-Demethylmenaquinone 8 + S-Adenosyl-L-methionine → S-Adenosyl-L-homocysteine + H+ + Menaquinone 8 in the cytosol. S-adenosylmethione:2-demethylmenaquinone methyltransferase, encoded by TP04_0806-t26_1-p1.
- ATP + FADH2 + 2 Fe2+ + H2O + SufBCD with bound [2Fe-2S] cluster + 2 SufSE with bound sulfur → ADP + FAD + 7 H+ + Phosphate + SufBCD with two bound [2Fe-2S] clusters + 2 SufSE sulfur acceptor complex in the cytosol. SUF [2Fe-2S] Synthesis II, encoded by TP01_1094-t26_1-p1.
- L-Cysteine + SufSE sulfur acceptor complex → L-Alanine + SufSE with bound sulfur in the cytosol. SUF Cysteine desulfuration, encoded by TP01_1094-t26_1-p1.
- [2Fe-1S] desulfurated iron-sulfur cluster + ATP + H2O + SufBCD scaffold complex + SufSE with bound sulfur → ADP + 5 H+ + Phosphate + SufBCD with bound [2Fe-2S] cluster + SufSE sulfur acceptor complex in the cytosol. SUF [2Fe-2S] regeneration, encoded by TP01_1094-t26_1-p1.
- ATP + FADH2 + 2 Fe2+ + H2O + SufBCD scaffold complex + 2 SufSE with bound sulfur → ADP + FAD + 7 H+ + Phosphate + SufBCD with bound [2Fe-2S] cluster + 2 SufSE sulfur acceptor complex in the cytosol. SUF [2Fe-2S] Synthesis, encoded by TP01_1094-t26_1-p1.